Valine, leucine and isoleucine biosynthesis - Burkholderia cenocepacia HI2424
KEGG pathway bch00290
Organism: Burkholderia cenocepacia HI2424 (Prokaryotes > Bacteria > Betaproteobacteria > Burkholderia)
Projected from a reference pathway through KEGG orthologs, so not all of it need apply to this organism.
Class: Metabolism > Amino acid metabolism

## Valine/isoleucine biosynthesis, pyruvate => valine / 2-oxobutanoate => isoleucine (module M00019, complete in this genome)
1) Pyruvate => (S)-2-Acetolactate. (S)-2-Acetolactate + CO2 <=> 2 Pyruvate (R00226, EC 2.2.1.6). Catalysed by acetolactate synthase I/II/III large subunit: Bcen2424_2265, Bcen2424_0138, Bcen2424_3782, Bcen2424_6310, Bcen2424_6728, Bcen2424_4703; acetolactate synthase I/III small subunit: Bcen2424_2264.
2) (S)-2-Acetolactate <=> 3-Hydroxy-3-methyl-2-oxobutanoic acid (R05071, EC 1.1.1.86). Catalysed by ketol-acid reductoisomerase: Bcen2424_2263.
3) 3-Hydroxy-3-methyl-2-oxobutanoic acid <=> (R)-2,3-Dihydroxy-3-methylbutanoate. (R)-2,3-Dihydroxy-3-methylbutanoate + NADP+ <=> 3-Hydroxy-3-methyl-2-oxobutanoic acid + NADPH + H+ (R04440, EC 1.1.1.86). Catalysed by ketol-acid reductoisomerase: Bcen2424_2263.
  Alternative to steps 2-3: (S)-2-Acetolactate => (R)-2,3-Dihydroxy-3-methylbutanoate. (R)-2,3-Dihydroxy-3-methylbutanoate + NADP+ <=> (S)-2-Acetolactate + NADPH + H+ (R04439, EC 1.1.1.86). Catalysed by ketol-acid reductoisomerase: Bcen2424_2263.
4) (R)-2,3-Dihydroxy-3-methylbutanoate => 3-Methyl-2-oxobutanoic acid. (R)-2,3-Dihydroxy-3-methylbutanoate <=> 3-Methyl-2-oxobutanoic acid + H2O (R04441, EC 4.2.1.9). Catalysed by dihydroxy-acid dehydratase: Bcen2424_6629, Bcen2424_2462, Bcen2424_4135.
5) 3-Methyl-2-oxobutanoic acid => L-Valine. L-Valine + 2-Oxoglutarate <=> 3-Methyl-2-oxobutanoic acid + L-Glutamate (R01214, EC 2.6.1.42). Catalysed by branched-chain amino acid aminotransferase: Bcen2424_2631, Bcen2424_4643.
6) New starting compound: 2-Oxobutanoate => (S)-2-Aceto-2-hydroxybutanoate. Pyruvate + 2-Oxobutanoate <=> (S)-2-Aceto-2-hydroxybutanoate + CO2 (R08648, EC 2.2.1.6). Catalysed by acetolactate synthase I/II/III large subunit: Bcen2424_2265, Bcen2424_0138, Bcen2424_3782, Bcen2424_6310, Bcen2424_6728, Bcen2424_4703; acetolactate synthase I/III small subunit: Bcen2424_2264.
7) (S)-2-Aceto-2-hydroxybutanoate <=> (R)-3-Hydroxy-3-methyl-2-oxopentanoate (R05069, EC 1.1.1.86). Catalysed by ketol-acid reductoisomerase: Bcen2424_2263.
8) (R)-3-Hydroxy-3-methyl-2-oxopentanoate <=> (R)-2,3-Dihydroxy-3-methylpentanoate. (R)-2,3-Dihydroxy-3-methylpentanoate + NADP+ <=> (R)-3-Hydroxy-3-methyl-2-oxopentanoate + NADPH + H+ (R05068, EC 1.1.1.86). Catalysed by ketol-acid reductoisomerase: Bcen2424_2263.
9) (R)-2,3-Dihydroxy-3-methylpentanoate => (S)-3-Methyl-2-oxopentanoic acid. (R)-2,3-Dihydroxy-3-methylpentanoate <=> (S)-3-Methyl-2-oxopentanoic acid + H2O (R05070, EC 4.2.1.9). Catalysed by dihydroxy-acid dehydratase: Bcen2424_6629, Bcen2424_2462, Bcen2424_4135.
10) (S)-3-Methyl-2-oxopentanoic acid => L-Isoleucine. L-Isoleucine + 2-Oxoglutarate <=> (S)-3-Methyl-2-oxopentanoic acid + L-Glutamate (R02199, EC 2.6.1.42). Catalysed by branched-chain amino acid aminotransferase: Bcen2424_2631, Bcen2424_4643.

## Leucine biosynthesis, 2-oxoisovalerate => 2-oxoisocaproate (module M00432, complete in this genome)
1) 3-Methyl-2-oxobutanoic acid + Acetyl-CoA => alpha-Isopropylmalate. alpha-Isopropylmalate + CoA <=> Acetyl-CoA + 3-Methyl-2-oxobutanoic acid + H2O (R01213, EC 2.3.3.13). Catalysed by 2-isopropylmalate synthase: Bcen2424_2812, Bcen2424_3179, Bcen2424_2259.
2) alpha-Isopropylmalate <=> (2R,3S)-3-Isopropylmalate. alpha-Isopropylmalate <=> 2-Isopropylmaleate + H2O (R03968, EC 4.2.1.33). Catalysed by 3-isopropylmalate/(R)-2-methylmalate dehydratase large subunit: Bcen2424_3949; 3-isopropylmalate/(R)-2-methylmalate dehydratase small subunit: Bcen2424_3951. Then: (2R,3S)-3-Isopropylmalate <=> 2-Isopropylmaleate + H2O (R04001, EC 4.2.1.33). Catalysed by 3-isopropylmalate/(R)-2-methylmalate dehydratase large subunit: Bcen2424_3949; 3-isopropylmalate/(R)-2-methylmalate dehydratase small subunit: Bcen2424_3951.
3) (2R,3S)-3-Isopropylmalate => 4-Methyl-2-oxopentanoate. (2R,3S)-3-Isopropylmalate + NAD+ <=> (2S)-2-Isopropyl-3-oxosuccinate + NADH + H+ (R04426, EC 1.1.1.85). Catalysed by 3-isopropylmalate dehydrogenase: Bcen2424_3952. Then: 4-Methyl-2-oxopentanoate + CO2 <=> (2S)-2-Isopropyl-3-oxosuccinate (R01652). Non-enzymatic.

## Isoleucine biosynthesis, pyruvate => 2-oxobutanoate (module M00535, partly present)
1) Pyruvate => (R)-2-Methylmalate. Reaction R07399. No gene is listed for this step.
2) (R)-2-Methylmalate => 2-Methylmaleate. (R)-2-Methylmalate <=> 2-Methylmaleate + H2O (R03896, EC 4.2.1.35). Catalysed by 3-isopropylmalate/(R)-2-methylmalate dehydratase large subunit: Bcen2424_3949; 3-isopropylmalate/(R)-2-methylmalate dehydratase small subunit: Bcen2424_3951.
3) 2-Methylmaleate => D-erythro-3-Methylmalate. 2-Methylmaleate + H2O <=> D-erythro-3-Methylmalate (R03898, EC 4.2.1.35). Catalysed by 3-isopropylmalate/(R)-2-methylmalate dehydratase large subunit: Bcen2424_3949; 3-isopropylmalate/(R)-2-methylmalate dehydratase small subunit: Bcen2424_3951.
4) D-erythro-3-Methylmalate => 2-Oxobutanoate. 2-Oxobutanoate + CO2 + NADH + H+ <=> D-erythro-3-Methylmalate + NAD+ (R00994, EC 1.1.1.85). Catalysed by 3-isopropylmalate dehydrogenase: Bcen2424_3952.

## Further reactions
  L-Threonine => 2-Oxobutanoate. L-Threonine <=> 2-Oxobutanoate + Ammonia (R00996, EC 4.3.1.19). Catalysed by threonine dehydratase: Bcen2424_6169, Bcen2424_1946, Bcen2424_2736; L-serine/L-threonine ammonia-lyase: Bcen2424_1257.
  3-Methyl-2-oxobutanoic acid <=> L-Valine. L-Valine + Pyruvate <=> 3-Methyl-2-oxobutanoic acid + L-Alanine (R01215, EC 2.6.1.66). Catalysed by alanine-synthesizing transaminase: Bcen2424_1855.
  L-Leucine <=> 4-Methyl-2-oxopentanoate. L-Leucine + 2-Oxoglutarate <=> 4-Methyl-2-oxopentanoate + L-Glutamate (R01090, EC 2.6.1.42). Catalysed by branched-chain amino acid aminotransferase: Bcen2424_2631, Bcen2424_4643.

## Modules complete in this genome
  Valine/isoleucine biosynthesis, pyruvate => valine / 2-oxobutanoate => isoleucine (M00019)
  Isoleucine biosynthesis, threonine => 2-oxobutanoate => isoleucine (M00570)
  Leucine biosynthesis, 2-oxoisovalerate => 2-oxoisocaproate (M00432)
